A KEGG organism pathway
Organism: Haemophilus sp. oral taxon 036 (Prokaryotes > Bacteria > other Gammaproteobacteria > Haemophilus) (part 2 of 2)
Genes are placed on KEGG's reference pathway by orthology. The organism may not use every step.

## Further reactions
  L-Methionine <=> S-Adenosyl-L-methionine. Orthophosphate + Diphosphate + S-Adenosyl-L-methionine <=> ATP + L-Methionine + H2O (R00177, EC 2.5.1.6). Catalysed by S-adenosylmethionine synthetase: metK (C3V42_07440).
  (S)-Malate <=> Oxaloacetate. (S)-Malate + NAD+ <=> Oxaloacetate + NADH + H+ (R00342, EC 1.1.1.37). Catalysed by malate dehydrogenase: C3V42_01285.
  D-Glucose 1-phosphate <=> ADP-glucose. ATP + D-Glucose 1-phosphate <=> Diphosphate + ADP-glucose (R00948, EC 2.7.7.27). Catalysed by glucose-1-phosphate adenylyltransferase: glgC (C3V42_08280).
  Amylose <=> Starch (R02110, EC 2.4.1.18). Catalysed by 1,4-alpha-glucan branching enzyme: C3V42_08270.
  L-Arogenate <=> L-Phenylalanine. L-Arogenate <=> L-Phenylalanine + H2O + CO2 (R00691, EC 4.2.1.51). Catalysed by chorismate mutase / prephenate dehydratase: C3V42_01450.
  trans,trans-Farnesyl diphosphate <=> di-trans,poly-cis-Undecaprenyl diphosphate. trans,trans-Farnesyl diphosphate + 8 Isopentenyl diphosphate <=> di-trans,poly-cis-Undecaprenyl diphosphate + 8 Diphosphate (R06447, EC 2.5.1.31). Catalysed by undecaprenyl diphosphate synthase: C3V42_05790.
  trans,trans-Farnesyl diphosphate <=> all-trans-Octaprenyl diphosphate. trans,trans-Farnesyl diphosphate + 5 Isopentenyl diphosphate <=> all-trans-Octaprenyl diphosphate + 5 Diphosphate (R09248, EC 2.5.1.90). Catalysed by octaprenyl-diphosphate synthase: C3V42_05540.
  Acyl-carrier protein + Malonyl-CoA <=> Malonyl-[acyl-carrier protein]. Malonyl-CoA + Acyl-carrier protein <=> CoA + Malonyl-[acyl-carrier protein] (R01626, EC 2.3.1.39). Catalysed by [acyl-carrier-protein] S-malonyltransferase: fabD (C3V42_02110).
  Acetyl-CoA <=> Malonyl-CoA. ATP + Acetyl-CoA + HCO3- <=> ADP + Orthophosphate + Malonyl-CoA (R00742, EC 6.4.1.2). Catalysed by acetyl-CoA carboxylase, biotin carboxylase subunit: accC (C3V42_02720); acetyl-CoA carboxylase carboxyl transferase subunit alpha: C3V42_06080; acetyl-CoA carboxylase carboxyl transferase subunit beta: C3V42_07725; acetyl-CoA carboxylase biotin carboxyl carrier protein: C3V42_02715.
  Malonyl-CoA <=> Dodecanoyl-[acyl-carrier protein]. Malonyl-CoA + Acetyl-CoA <=> Dodecanoyl-[acyl-carrier protein] (R11671). Catalysed by 3-oxoacyl-[acyl-carrier protein] reductase: fabG (C3V42_02105); [acyl-carrier-protein] S-malonyltransferase: fabD.
  L-Aspartate <=> Oxaloacetate. L-Aspartate + 2-Oxoglutarate <=> Oxaloacetate + L-Glutamate (R00355, EC 2.6.1.1). Catalysed by aspartate aminotransferase: C3V42_00095.
  Oxaloacetate <=> Phosphoenolpyruvate. ATP + Oxaloacetate <=> ADP + Phosphoenolpyruvate + CO2 (R00341, EC 4.1.1.49). Catalysed by phosphoenolpyruvate carboxykinase (ATP): pckA (C3V42_05695).
  Pyruvate <=> Phosphoenolpyruvate. ATP + Pyruvate <=> ADP + Phosphoenolpyruvate (R00200, EC 2.7.1.40). Catalysed by pyruvate kinase: pyk (C3V42_00840).
  Pyruvate <=> Acetyl-CoA. Pyruvate + CoA + NAD+ <=> Acetyl-CoA + CO2 + NADH + H+ (R00209, EC 1.2.1.104). Catalysed by pyruvate dehydrogenase E1 component: aceE (C3V42_01135); dihydrolipoyl dehydrogenase: lpdA; pyruvate dehydrogenase E2 component (dihydrolipoyllysine-residue acetyltransferase): aceF (C3V42_01130).
  L-Tyrosine <=> 3-(4-Hydroxyphenyl)pyruvate. L-Tyrosine + 2-Oxoglutarate <=> 3-(4-Hydroxyphenyl)pyruvate + L-Glutamate (R00734, EC 2.6.1.1, 2.6.1.9). Catalysed by aspartate aminotransferase: C3V42_00095; histidinol-phosphate aminotransferase: C3V42_07345.
  Dimethylallyl diphosphate <=> tRNA containing 6-isopentenyladenosine. Dimethylallyl diphosphate + tRNA adenine <=> Diphosphate + tRNA containing 6-isopentenyladenosine (R01122, EC 2.5.1.75). Catalysed by tRNA dimethylallyltransferase: C3V42_01775.
  Dimethylallyl diphosphate <=> 1-Hydroxy-2-methyl-2-butenyl 4-diphosphate. Dimethylallyl diphosphate + 2 Oxidized ferredoxin + H2O <=> 1-Hydroxy-2-methyl-2-butenyl 4-diphosphate + 2 Reduced ferredoxin + 2 H+ (R08210, EC 1.17.7.4). Catalysed by 4-hydroxy-3-methylbut-2-en-1-yl diphosphate reductase: C3V42_05270.
  Menaquinone <=> Menaquinol. Menaquinone + H+ + NADH <=> Menaquinol + NAD+ (R02964, EC 1.6.5.2). Catalysed by NAD(P)H dehydrogenase (quinone): C3V42_07860.
  Phylloquinol <=> Phylloquinone. Phylloquinone + NADH + H+ <=> Phylloquinol + NAD+ (R03816, EC 1.6.5.2). Catalysed by NAD(P)H dehydrogenase (quinone): C3V42_07860.
  L-Valine <=> 3-Methyl-2-oxobutanoic acid. L-Valine + Pyruvate <=> 3-Methyl-2-oxobutanoic acid + L-Alanine (R01215, EC 2.6.1.66). Catalysed by alanine-synthesizing transaminase: C3V42_07035.
  L-Histidine <=> Histamine. L-Histidine <=> Histamine + CO2 (R01167, EC 4.1.1.22). Catalysed by histidine decarboxylase: C3V42_04280.
  2-Oxoglutarate <=> Succinyl-CoA. 2-Oxoglutarate + CoA + NAD+ <=> Succinyl-CoA + CO2 + NADH + H+ (R08549, EC 1.2.1.105). Catalysed by 2-oxoglutarate dehydrogenase E1 component: C3V42_01000; dihydrolipoyl dehydrogenase: lpdA; 2-oxoglutarate dehydrogenase E2 component (dihydrolipoamide succinyltransferase): C3V42_00995.
  L-Glutamate <=> L-Glutamyl 5-phosphate. ATP + L-Glutamate <=> ADP + L-Glutamyl 5-phosphate (R00239, EC 2.7.2.11). Catalysed by glutamate 5-kinase: C3V42_05915.
  Uroporphyrinogen I <=> Coproporphyrinogen I. Uroporphyrinogen I <=> Coproporphyrinogen I + 4 CO2 (R04972, EC 4.1.1.37). Catalysed by uroporphyrinogen decarboxylase: C3V42_02775.
  3-Phospho-D-glycerate <=> 3-Phospho-D-glyceroyl phosphate. ATP + 3-Phospho-D-glycerate <=> ADP + 3-Phospho-D-glyceroyl phosphate (R01512, EC 2.7.2.3). Catalysed by phosphoglycerate kinase: C3V42_04840.
  3-Phospho-D-glycerate <=> 3-Phosphonooxypyruvate. 3-Phospho-D-glycerate + NAD+ <=> 3-Phosphonooxypyruvate + NADH + H+ (R01513, EC 1.1.1.95). Catalysed by D-3-phosphoglycerate dehydrogenase / 2-oxoglutarate reductase: C3V42_02850.
  L-Serine <=> Pyruvate. L-Serine <=> Pyruvate + Ammonia (R00220, EC 4.3.1.17, 4.3.1.19). Catalysed by L-serine dehydratase: C3V42_02410; threonine dehydratase: ilvA (C3V42_04625).
  L-Serine <=> O-Phospho-L-serine. O-Phospho-L-serine + H2O <=> L-Serine + Orthophosphate (R00582, EC 3.1.3.3). Catalysed by phosphoserine phosphatase: C3V42_05680.
  O-Phospho-L-serine <=> 3-Phosphonooxypyruvate. O-Phospho-L-serine + 2-Oxoglutarate <=> 3-Phosphonooxypyruvate + L-Glutamate (R04173, EC 2.6.1.52). Catalysed by phosphoserine aminotransferase: C3V42_07350.
  L-Cystathionine <=> L-Homocysteine. L-Cystathionine + H2O <=> L-Homocysteine + Ammonia + Pyruvate (R01286, EC 4.4.1.13). Catalysed by cysteine-S-conjugate beta-lyase: C3V42_02525.
  L-Homocysteine <=> L-Methionine. 5-Methyltetrahydrofolate + L-Homocysteine <=> Tetrahydrofolate + L-Methionine (R00946, EC 2.1.1.13). Catalysed by 5-methyltetrahydrofolate--homocysteine methyltransferase: C3V42_03040.
  2-(2'-Methylthio)ethylmalic acid <=> 3-(2'-Methylthio)ethylmalic acid (R08620, EC 4.2.1.170). Catalysed by 3-isopropylmalate/(R)-2-methylmalate dehydratase large subunit: leuC.
  2-Oxo-5-methylthiopentanoic acid <=> Homomethionine. 2-Oxo-5-methylthiopentanoic acid + L-Amino acid <=> Homomethionine + 2-Oxo acid (R08622, EC 2.6.1.-). Catalysed by branched-chain amino acid aminotransferase: C3V42_07285.
  L-Homocysteine <=> L-Methionine. 5-Methyltetrahydropteroyltri-L-glutamate + L-Homocysteine <=> Tetrahydropteroyltri-L-glutamate + L-Methionine (R04405, EC 2.1.1.14). Catalysed by 5-methyltetrahydropteroyltriglutamate--homocysteine methyltransferase: C3V42_00070, C3V42_01665.
  2-Phospho-D-glycerate <=> Phosphoenolpyruvate. 2-Phospho-D-glycerate <=> Phosphoenolpyruvate + H2O (R00658, EC 4.2.1.11). Catalysed by enolase 1/2/3: eno (C3V42_01915).
  2-Phospho-D-glycerate <=> 3-Phospho-D-glycerate (R01518, EC 5.4.2.11). Catalysed by 2,3-bisphosphoglycerate-dependent phosphoglycerate mutase: C3V42_04415.
  L-Proline <=> (S)-1-Pyrroline-5-carboxylate. L-Proline + NAD+ <=> (S)-1-Pyrroline-5-carboxylate + NADH + H+ (R01248, EC 1.5.1.2). Catalysed by pyrroline-5-carboxylate reductase: C3V42_01865.
  L-Proline <=> (S)-1-Pyrroline-5-carboxylate. L-Proline + NADP+ <=> (S)-1-Pyrroline-5-carboxylate + NADPH + H+ (R01251, EC 1.5.1.2). Catalysed by pyrroline-5-carboxylate reductase: C3V42_01865.
  ATP + Glycerol <=> ADP + sn-Glycerol 3-phosphate (R00847, EC 2.7.1.30). Catalysed by glycerol kinase: glpK (C3V42_04540).
  CDP-diacylglycerol <=> Phosphatidylserine. CDP-diacylglycerol + L-Serine <=> CMP + Phosphatidylserine (R01800, EC 2.7.8.8). Catalysed by CDP-diacylglycerol---serine O-phosphatidyltransferase: C3V42_02980.
  Phosphatidylserine <=> Phosphatidylethanolamine. Phosphatidylserine <=> Phosphatidylethanolamine + CO2 (R02055, EC 4.1.1.65). Catalysed by phosphatidylserine decarboxylase: psd (C3V42_02150).
  Phosphatidate <=> CDP-diacylglycerol. CTP + Phosphatidate <=> Diphosphate + CDP-diacylglycerol (R01799, EC 2.7.7.41). Catalysed by phosphatidate cytidylyltransferase: C3V42_05795.
  Phosphatidate <=> 1-Acyl-sn-glycerol 3-phosphate. Phosphatidate + CoA <=> 1-Acyl-sn-glycerol 3-phosphate + Acyl-CoA (R02241, EC 2.3.1.51). Catalysed by 1-acyl-sn-glycerol-3-phosphate acyltransferase: C3V42_05175.
  1,2-Diacyl-sn-glycerol <=> Phosphatidate. ATP + 1,2-Diacyl-sn-glycerol <=> ADP + Phosphatidate (R02240, EC 2.7.1.107). Catalysed by diacylglycerol kinase (ATP): C3V42_01990.
  ADP <=> ATP. ATP + NDP <=> ADP + Nucleoside triphosphate (R00331, EC 2.7.4.6). Catalysed by nucleoside-diphosphate kinase: C3V42_03265.
  L-Glutamate 5-semialdehyde <=> L-Glutamyl 5-phosphate. L-Glutamate 5-semialdehyde + Orthophosphate + NADP+ <=> L-Glutamyl 5-phosphate + NADPH + H+ (R03313, EC 1.2.1.41). Catalysed by glutamate-5-semialdehyde dehydrogenase: proA (C3V42_00980).
  sn-Glycerol 3-phosphate <=> Glycerone phosphate. sn-Glycerol 3-phosphate + FAD <=> Glycerone phosphate + FADH2 (R00848, EC 1.1.5.3). Catalysed by glycerol-3-phosphate dehydrogenase: C3V42_04565; glycerol-3-phosphate dehydrogenase subunit B: C3V42_04570; glycerol-3-phosphate dehydrogenase subunit C: glpC (C3V42_04575).
  sn-Glycerol 3-phosphate <=> 1-Acyl-sn-glycerol 3-phosphate. sn-Glycerol 3-phosphate + Acyl-CoA <=> 1-Acyl-sn-glycerol 3-phosphate + CoA (R00851, EC 2.3.1.15). Catalysed by glycerol-3-phosphate O-acyltransferase: C3V42_04155.
  sn-Glycerol 3-phosphate <=> 1-Acyl-sn-glycerol 3-phosphate. Acyl phosphate + sn-Glycerol 3-phosphate <=> 1-Acyl-sn-glycerol 3-phosphate + Orthophosphate (R12241, EC 2.3.1.275). Catalysed by acyl phosphate:glycerol-3-phosphate acyltransferase: C3V42_03010.
  D-Ribulose 5-phosphate <=> D-Xylulose 5-phosphate (R01529, EC 5.1.3.1). Catalysed by ribulose-phosphate 3-epimerase: C3V42_04535.
  D-Fructose 6-phosphate <=> D-Fructose 1,6-bisphosphate. ATP + D-Fructose 6-phosphate <=> ADP + D-Fructose 1,6-bisphosphate (R00756, EC 2.7.1.11). Catalysed by 6-phosphofructokinase 1: pfkA (C3V42_06525).
  D-Fructose 1,6-bisphosphate <=> Glycerone phosphate + D-Glyceraldehyde 3-phosphate (R01068, EC 4.1.2.13). Catalysed by fructose-bisphosphate aldolase, class II: C3V42_04845.
  D-Glyceraldehyde 3-phosphate <=> Glycerone phosphate (R01015, EC 5.3.1.1). Catalysed by triosephosphate isomerase (TIM): C3V42_04040.
  D-Glyceraldehyde 3-phosphate <=> 3-Phospho-D-glyceroyl phosphate. D-Glyceraldehyde 3-phosphate + Orthophosphate + NAD+ <=> 3-Phospho-D-glyceroyl phosphate + NADH + H+ (R01061, EC 1.2.1.12). Catalysed by glyceraldehyde 3-phosphate dehydrogenase (phosphorylating): gap (C3V42_07520).
  D-Glyceraldehyde 3-phosphate + D-Fructose 6-phosphate <=> D-Erythrose 4-phosphate + D-Xylulose 5-phosphate. D-Fructose 6-phosphate + D-Glyceraldehyde 3-phosphate <=> D-Erythrose 4-phosphate + D-Xylulose 5-phosphate (R01067, EC 2.2.1.1). Catalysed by transketolase: tkt (C3V42_05670).
  D-Glyceraldehyde 3-phosphate + Sedoheptulose 7-phosphate <=> D-Xylulose 5-phosphate + D-Ribose 5-phosphate. Sedoheptulose 7-phosphate + D-Glyceraldehyde 3-phosphate <=> D-Ribose 5-phosphate + D-Xylulose 5-phosphate (R01641, EC 2.2.1.1). Catalysed by transketolase: tkt.
  D-Ribose 5-phosphate <=> 5-Phospho-alpha-D-ribose 1-diphosphate. ATP + D-Ribose 5-phosphate <=> AMP + 5-Phospho-alpha-D-ribose 1-diphosphate (R01049, EC 2.7.6.1). Catalysed by ribose-phosphate pyrophosphokinase: C3V42_07965.
  D-Ribose 5-phosphate <=> D-Ribulose 5-phosphate (R01056, EC 5.3.1.6). Catalysed by ribose 5-phosphate isomerase A: C3V42_02855.
  D-Glyceraldehyde 3-phosphate + Sedoheptulose 7-phosphate <=> D-Erythrose 4-phosphate + D-Fructose 6-phosphate. Sedoheptulose 7-phosphate + D-Glyceraldehyde 3-phosphate <=> D-Erythrose 4-phosphate + D-Fructose 6-phosphate (R08575, EC 2.2.1.2). Catalysed by transaldolase: tal (C3V42_05660).
  D-Fructose 6-phosphate <=> D-Fructose 1,6-bisphosphate. D-Fructose 1,6-bisphosphate + H2O <=> D-Fructose 6-phosphate + Orthophosphate (R00762, EC 3.1.3.11). Catalysed by fructose-1,6-bisphosphatase II: glpX (C3V42_03950); fructose-1,6-bisphosphatase I: C3V42_00865.
  2-Oxoadipate <=> Glutaryl-CoA. 2-Oxoadipate + CoA + NAD+ <=> Glutaryl-CoA + CO2 + NADH + H+ (R01933, EC 1.2.1.-). Catalysed by dihydrolipoyl dehydrogenase: lpdA; 2-oxoglutarate dehydrogenase E2 component (dihydrolipoamide succinyltransferase): C3V42_00995.
  Indole <=> L-Tryptophan. L-Serine + Indole <=> L-Tryptophan + H2O (R00674, EC 4.2.1.20). Catalysed by tryptophan synthase alpha chain: C3V42_08630; tryptophan synthase beta chain: trpB.
  Prephenate <=> 3-(4-Hydroxyphenyl)pyruvate. Prephenate + NAD+ <=> 3-(4-Hydroxyphenyl)pyruvate + CO2 + NADH + H+ (R01728, EC 1.3.1.12). Catalysed by chorismate mutase / prephenate dehydrogenase: C3V42_00290.
  (S)-Malate <=> Fumarate. (S)-Malate <=> Fumarate + H2O (R01082, EC 4.2.1.2). Catalysed by fumarate hydratase, class II: fumC (C3V42_00335).
  alpha-D-Glucose 6-phosphate <=> beta-D-Glucose 6-phosphate (R02739, EC 5.1.3.15, 5.3.1.9). Catalysed by glucose-6-phosphate 1-epimerase: C3V42_08605; glucose-6-phosphate isomerase: C3V42_00855.
  beta-D-Glucose 6-phosphate <=> D-Glucono-1,5-lactone 6-phosphate. beta-D-Glucose 6-phosphate + NADP+ <=> D-Glucono-1,5-lactone 6-phosphate + NADPH + H+ (R02736, EC 1.1.1.363, 1.1.1.49). Catalysed by glucose-6-phosphate 1-dehydrogenase: C3V42_03610.
  D-Glucono-1,5-lactone 6-phosphate <=> 6-Phospho-D-gluconate. D-Glucono-1,5-lactone 6-phosphate + H2O <=> 6-Phospho-D-gluconate (R02035, EC 3.1.1.31). Catalysed by 6-phosphogluconolactonase: pgl (C3V42_03605).
  6-Phospho-D-gluconate <=> D-Ribulose 5-phosphate. 6-Phospho-D-gluconate + NADP+ <=> D-Ribulose 5-phosphate + CO2 + NADPH + H+ (R01528, EC 1.1.1.44). Catalysed by 6-phosphogluconate dehydrogenase: C3V42_03585.
  6-Phospho-D-gluconate <=> D-Ribulose 5-phosphate. 6-Phospho-D-gluconate + NAD+ <=> D-Ribulose 5-phosphate + CO2 + NADH + H+ (R10221, EC 1.1.1.343). Catalysed by 6-phosphogluconate dehydrogenase: C3V42_03585.
  beta-D-Glucose 6-phosphate <=> D-Glucono-1,5-lactone 6-phosphate. beta-D-Glucose 6-phosphate + NAD+ <=> D-Glucono-1,5-lactone 6-phosphate + NADH + H+ (R10907, EC 1.1.1.363). Catalysed by glucose-6-phosphate 1-dehydrogenase: C3V42_03610.
  alpha-D-Glucose 6-phosphate <=> beta-D-Fructose 6-phosphate (R02740, EC 5.3.1.9). Catalysed by glucose-6-phosphate isomerase: C3V42_00855.
  alpha-D-Glucose 6-phosphate <=> D-Fructose 6-phosphate (R13199, EC 5.3.1.9). Catalysed by glucose-6-phosphate isomerase: C3V42_00855.
  D-Glucose 6-phosphate <=> D-Fructose 6-phosphate (R00771, EC 5.3.1.9). Catalysed by glucose-6-phosphate isomerase: C3V42_00855.
  1D-myo-Inositol 3-phosphate <=> myo-Inositol. 1D-myo-Inositol 3-phosphate + H2O <=> myo-Inositol + Orthophosphate (R01187, EC 3.1.3.25). Catalysed by myo-inositol-1(or 4)-monophosphatase: C3V42_03210.
  Starch <=> D-Glucose 1-phosphate. Starch + Orthophosphate <=> Amylose + D-Glucose 1-phosphate (R02111, EC 2.4.1.1). Catalysed by glycogen phosphorylase: C3V42_08290; 4-alpha-glucanotransferase: malQ (C3V42_08265).
  L-Homoserine <=> O-Succinyl-L-homoserine. Succinyl-CoA + L-Homoserine <=> CoA + O-Succinyl-L-homoserine (R01777, EC 2.3.1.46). Catalysed by homoserine O-acetyltransferase/O-succinyltransferase: C3V42_07740.
  O-Succinyl-L-homoserine <=> Succinate + L-Cystathionine. O-Succinyl-L-homoserine + L-Cysteine <=> L-Cystathionine + Succinate (R03260, EC 2.5.1.48). Catalysed by cystathionine gamma-synthase: C3V42_01820.
  Succinate <=> Succinyl-CoA. ATP + Succinate + CoA <=> ADP + Orthophosphate + Succinyl-CoA (R00405, EC 6.2.1.5). Catalysed by succinyl-CoA synthetase alpha subunit: C3V42_07305; succinyl-CoA synthetase beta subunit: C3V42_07300.
  Succinate <=> Fumarate. Quinone + Succinate <=> Hydroquinone + Fumarate (R02164, EC 1.3.5.1). Catalysed by succinate dehydrogenase flavoprotein subunit: C3V42_06775; succinate dehydrogenase iron-sulfur subunit: C3V42_06770; succinate dehydrogenase subunit C: C3V42_06765; succinate dehydrogenase subunit D: C3V42_06760.
  L-Threonine <=> 2-Oxobutanoate. L-Threonine <=> 2-Oxobutanoate + Ammonia (R00996, EC 4.3.1.19). Catalysed by threonine dehydratase: ilvA.
  Fe-coproporphyrin III <=> Coproporphyrin III. Fe-coproporphyrin III + 2 H+ <=> Coproporphyrin III + Fe2+ (R11329, EC 4.99.1.9). Catalysed by protoporphyrin/coproporphyrin ferrochelatase: C3V42_01345.
  Aminofructose 6-phosphate <=> Iminoerythrose 4-phosphate. Aminofructose 6-phosphate + D-Ribose 5-phosphate <=> Iminoerythrose 4-phosphate + Sedoheptulose 7-phosphate (R06590, EC 2.2.1.1). Catalysed by transketolase: tkt.
  AMP <=> ADP. ATP + AMP <=> 2 ADP (R00127, EC 2.7.4.3). Catalysed by adenylate kinase: C3V42_03365.
  IMP <=> 1-(5'-Phosphoribosyl)-5-formamido-4-imidazolecarboxamide. IMP + H2O <=> 1-(5'-Phosphoribosyl)-5-formamido-4-imidazolecarboxamide (R01127, EC 3.5.4.10). Catalysed by phosphoribosylaminoimidazolecarboxamide formyltransferase / IMP cyclohydrolase: purH (C3V42_03315).
  IMP <=> Xanthosine 5'-phosphate. IMP + NAD+ + H2O <=> Xanthosine 5'-phosphate + NADH + H+ (R01130, EC 1.1.1.205). Catalysed by IMP dehydrogenase: C3V42_02670.
  Xanthosine 5'-phosphate <=> Xanthine. Xanthosine 5'-phosphate + Diphosphate <=> Xanthine + 5-Phospho-alpha-D-ribose 1-diphosphate (R02142, EC 2.4.2.22, 2.4.2.8). Catalysed by hypoxanthine phosphoribosyltransferase: hpt (C3V42_01415); xanthine phosphoribosyltransferase: C3V42_03575.
  Xanthosine 5'-phosphate <=> Xanthosine. Xanthosine 5'-phosphate + H2O <=> Xanthosine + Orthophosphate (R02719, EC 3.1.3.5). Catalysed by 5'/3'-nucleotidase: C3V42_04485; 5'-nucleotidase / UDP-sugar diphosphatase: nadN (C3V42_06475).
  Xanthosine <=> Xanthine. Xanthosine + Orthophosphate <=> Xanthine + alpha-D-Ribose 1-phosphate (R02297, EC 2.4.2.1). Catalysed by purine-nucleoside phosphorylase: deoD (C3V42_04875).
  L-Asparagine <=> L-Aspartate. ATP + L-Aspartate + Ammonia <=> AMP + Diphosphate + L-Asparagine (R00483, EC 6.3.1.1). Catalysed by aspartate--ammonia ligase: C3V42_04460.
  L-Asparagine <=> L-Aspartate. L-Asparagine + H2O <=> L-Aspartate + Ammonia (R00485, EC 3.5.1.1). Catalysed by L-asparaginase: C3V42_04910.
  5-Phosphoribosylamine <=> 5-Phospho-alpha-D-ribose 1-diphosphate. 5-Phosphoribosylamine + Diphosphate + L-Glutamate <=> L-Glutamine + 5-Phospho-alpha-D-ribose 1-diphosphate + H2O (R01072, EC 2.4.2.14). Catalysed by amidophosphoribosyltransferase: C3V42_01300.
  L-Leucine <=> 4-Methyl-2-oxopentanoate. L-Leucine + 2-Oxoglutarate <=> 4-Methyl-2-oxopentanoate + L-Glutamate (R01090, EC 2.6.1.42). Catalysed by branched-chain amino acid aminotransferase: C3V42_07285.
  alpha-D-Glucose <=> beta-D-Glucose (R01602, EC 5.1.3.3). Catalysed by aldose 1-epimerase: galM (C3V42_06860).
  5-Phosphoribosylamine <=> 5'-Phosphoribosylglycinamide. ATP + 5-Phosphoribosylamine + Glycine <=> ADP + Orthophosphate + 5'-Phosphoribosylglycinamide (R04144, EC 6.3.4.13). Catalysed by phosphoribosylamine---glycine ligase: C3V42_03320.
  5'-Phosphoribosylglycinamide <=> 5'-Phosphoribosyl-N-formylglycinamide. 10-Formyltetrahydrofolate + 5'-Phosphoribosylglycinamide <=> Tetrahydrofolate + 5'-Phosphoribosyl-N-formylglycinamide (R04325, EC 2.1.2.2). Catalysed by phosphoribosylglycinamide formyltransferase 1: C3V42_06570.
  5'-Phosphoribosyl-N-formylglycinamide <=> 2-(Formamido)-N1-(5'-phosphoribosyl)acetamidine. ATP + 5'-Phosphoribosyl-N-formylglycinamide + L-Glutamine + H2O <=> ADP + Orthophosphate + 2-(Formamido)-N1-(5'-phosphoribosyl)acetamidine + L-Glutamate (R04463, EC 6.3.5.3). Catalysed by phosphoribosylformylglycinamidine synthase: C3V42_04140.
  2-(Formamido)-N1-(5'-phosphoribosyl)acetamidine <=> Aminoimidazole ribotide. ATP + 2-(Formamido)-N1-(5'-phosphoribosyl)acetamidine <=> ADP + Orthophosphate + Aminoimidazole ribotide (R04208, EC 6.3.3.1). Catalysed by phosphoribosylformylglycinamidine cyclo-ligase: C3V42_06565.
  Aminoimidazole ribotide <=> 5-Carboxyamino-1-(5-phospho-D-ribosyl)imidazole. ATP + Aminoimidazole ribotide + HCO3- <=> ADP + Orthophosphate + 5-Carboxyamino-1-(5-phospho-D-ribosyl)imidazole (R07404, EC 6.3.4.18). Catalysed by 5-(carboxyamino)imidazole ribonucleotide synthase: C3V42_00090.
  5-Carboxyamino-1-(5-phospho-D-ribosyl)imidazole <=> 1-(5-Phospho-D-ribosyl)-5-amino-4-imidazolecarboxylate (R07405, EC 5.4.99.18). Catalysed by 5-(carboxyamino)imidazole ribonucleotide mutase: purE (C3V42_00085).
  1-(5-Phospho-D-ribosyl)-5-amino-4-imidazolecarboxylate <=> 1-(5'-Phosphoribosyl)-5-amino-4-(N-succinocarboxamide)-imidazole. ATP + 1-(5-Phospho-D-ribosyl)-5-amino-4-imidazolecarboxylate + L-Aspartate <=> ADP + Orthophosphate + 1-(5'-Phosphoribosyl)-5-amino-4-(N-succinocarboxamide)-imidazole (R04591, EC 6.3.2.6). Catalysed by phosphoribosylaminoimidazole-succinocarboxamide synthase: C3V42_07625.
  1-(5'-Phosphoribosyl)-5-amino-4-(N-succinocarboxamide)-imidazole <=> 1-(5'-Phosphoribosyl)-5-amino-4-imidazolecarboxamide. 1-(5'-Phosphoribosyl)-5-amino-4-(N-succinocarboxamide)-imidazole <=> Fumarate + 1-(5'-Phosphoribosyl)-5-amino-4-imidazolecarboxamide (R04559, EC 4.3.2.2). Catalysed by adenylosuccinate lyase: C3V42_03700.
  1-(5'-Phosphoribosyl)-5-amino-4-imidazolecarboxamide <=> 1-(5'-Phosphoribosyl)-5-formamido-4-imidazolecarboxamide. 10-Formyltetrahydrofolate + 1-(5'-Phosphoribosyl)-5-amino-4-imidazolecarboxamide <=> Tetrahydrofolate + 1-(5'-Phosphoribosyl)-5-formamido-4-imidazolecarboxamide (R04560, EC 2.1.2.3). Catalysed by phosphoribosylaminoimidazolecarboxamide formyltransferase / IMP cyclohydrolase: purH.
  5'-Phosphoribosylglycinamide <=> 5'-Phosphoribosyl-N-formylglycinamide. Formate + ATP + 5'-Phosphoribosylglycinamide <=> ADP + Orthophosphate + 5'-Phosphoribosyl-N-formylglycinamide (R06974, EC 6.3.1.21). Catalysed by phosphoribosylglycinamide formyltransferase 2: purT (C3V42_03930).
  UDP-glucose <=> D-Glucose 1-phosphate. UTP + D-Glucose 1-phosphate <=> Diphosphate + UDP-glucose (R00289, EC 2.7.7.9). Catalysed by UTP--glucose-1-phosphate uridylyltransferase: galU (C3V42_03395).
  D-Fructose <=> D-Fructose 6-phosphate. ATP + D-Fructose <=> ADP + D-Fructose 6-phosphate (R00760, EC 2.7.1.4). Catalysed by fructokinase: C3V42_07790.
  Sucrose <=> D-Fructose. Sucrose + H2O <=> D-Fructose + D-Glucose (R00801, EC 3.2.1.26). Catalysed by beta-fructofuranosidase: C3V42_07785.
  Enzyme N6-(dihydrolipoyl)lysine + NAD+ <=> Enzyme N6-(lipoyl)lysine + NADH + H+ (R07618, EC 1.8.1.4). Catalysed by dihydrolipoyl dehydrogenase: lpdA.

## Other genes on the map
  C3V42_03980: thiosulfate sulfurtransferase GlpE [K02439; EC 2.8.1.1]

This pathway is Biosynthesis of secondary metabolites - Haemophilus sp. oral taxon 036.
KEGG pathway hay01110

## Modules complete in this genome
  Valine/isoleucine biosynthesis, pyruvate => valine / 2-oxobutanoate => isoleucine (M00019)
  Cysteine biosynthesis, serine => cysteine (M00021)
  Shikimate pathway, phosphoenolpyruvate + erythrose-4P => chorismate (M00022)
  Tryptophan biosynthesis, chorismate => tryptophan (M00023)
  Threonine biosynthesis, aspartate => homoserine => threonine (M00018)
  Heme biosynthesis, plants and bacteria, glutamate => heme (M00121)
  Leucine biosynthesis, 2-oxoisovalerate => 2-oxoisocaproate (M00432)
  dTDP-L-Rha biosynthesis, Glc-1P => dTDP-L-Rha (M00793)
